Psychrobacter_sp__S23_bc19__testmultiplegenomes_RAST_fbamodel_SEED_model (TheMEMOLab/SalmonMicrobialGenomeAtlas_SMGA): Fatty acid elongation
Organism: Psychrobacter sp.
14 reactions and 13 genes.
The model file names no subsystems; reactions are grouped by the subsystem or pathway that their identifiers have in BiGG, VMH, KEGG or MetaCyc, so a group may be only a fragment of its pathway.

1. (S)-3-Hydroxyhexadecanoyl-CoA hydro-lyase, EC 4.2.1.17, 4.2.1.74
   (S)-3-Hydroxyhexadecanoyl-CoA <=> H2O + (2E)-Hexadecenoyl-CoA  (cytosol_0)
   Genes: (Psychrobacter_sp._S23_bc19__testmultiplegenomes.RAST.CDS.1652 or Psychrobacter_sp._S23_bc19__testmultiplegenomes.RAST.CDS.763 or Psychrobacter_sp._S23_bc19__testmultiplegenomes.RAST.CDS.2870 or Psychrobacter_sp._S23_bc19__testmultiplegenomes.RAST.CDS.2367 or Psychrobacter_sp._S23_bc19__testmultiplegenomes.RAST.CDS.76) or Psychrobacter_sp._S23_bc19__testmultiplegenomes.RAST.CDS.1542

2. (S)-Hydroxyhexanoyl-CoA:NAD+ oxidoreductase, EC 1.1.1.211, 1.1.1.35
   NAD + (S)-Hydroxyhexanoyl-CoA <=> NADH + H+ + 3-Oxohexanoyl-CoA  (cytosol_0)
   Genes: Psychrobacter_sp._S23_bc19__testmultiplegenomes.RAST.CDS.2028 or Psychrobacter_sp._S23_bc19__testmultiplegenomes.RAST.CDS.76 or Psychrobacter_sp._S23_bc19__testmultiplegenomes.RAST.CDS.1652

3. butanoyl CoA acetyl CoA C butanoyltransferase, EC 2.3.1.16, 2.3.1.9
   Acetyl-CoA + Butyryl-CoA <=> CoA + 3-Oxohexanoyl-CoA  (cytosol_0)
   Genes: (Psychrobacter_sp._S23_bc19__testmultiplegenomes.RAST.CDS.2490 or Psychrobacter_sp._S23_bc19__testmultiplegenomes.RAST.CDS.947 or Psychrobacter_sp._S23_bc19__testmultiplegenomes.RAST.CDS.78 or Psychrobacter_sp._S23_bc19__testmultiplegenomes.RAST.CDS.2029) or (Psychrobacter_sp._S23_bc19__testmultiplegenomes.RAST.CDS.2490 or Psychrobacter_sp._S23_bc19__testmultiplegenomes.RAST.CDS.2029 or Psychrobacter_sp._S23_bc19__testmultiplegenomes.RAST.CDS.1651)

4. (S)-Hydroxyhexanoyl-CoA hydro-lyase, EC 4.2.1.-, 4.2.1.17, 4.2.1.74
   (S)-Hydroxyhexanoyl-CoA <=> H2O + (2E)-Hexenoyl-CoA  (cytosol_0)
   Genes: Psychrobacter_sp._S23_bc19__testmultiplegenomes.RAST.CDS.1542 or (Psychrobacter_sp._S23_bc19__testmultiplegenomes.RAST.CDS.763 or Psychrobacter_sp._S23_bc19__testmultiplegenomes.RAST.CDS.2870 or Psychrobacter_sp._S23_bc19__testmultiplegenomes.RAST.CDS.2367 or Psychrobacter_sp._S23_bc19__testmultiplegenomes.RAST.CDS.76 or Psychrobacter_sp._S23_bc19__testmultiplegenomes.RAST.CDS.1652)

5. Hexanoyl-CoA:acetyl-CoA C-acyltransferase, EC 2.3.1.16
   Acetyl-CoA + Hexanoyl-CoA <=> CoA + 3-Oxooctanoyl-CoA  (cytosol_0)
   Genes: Psychrobacter_sp._S23_bc19__testmultiplegenomes.RAST.CDS.2029 or Psychrobacter_sp._S23_bc19__testmultiplegenomes.RAST.CDS.78 or Psychrobacter_sp._S23_bc19__testmultiplegenomes.RAST.CDS.947 or Psychrobacter_sp._S23_bc19__testmultiplegenomes.RAST.CDS.2490

6. (S)-Hydroxydecanoyl-CoA hydro-lyase, EC 4.2.1.17, 4.2.1.74
   (S)-Hydroxydecanoyl-CoA <=> H2O + (2E)-Decenoyl-CoA  (cytosol_0)
   Genes: (Psychrobacter_sp._S23_bc19__testmultiplegenomes.RAST.CDS.1652 or Psychrobacter_sp._S23_bc19__testmultiplegenomes.RAST.CDS.763 or Psychrobacter_sp._S23_bc19__testmultiplegenomes.RAST.CDS.2367 or Psychrobacter_sp._S23_bc19__testmultiplegenomes.RAST.CDS.2870 or Psychrobacter_sp._S23_bc19__testmultiplegenomes.RAST.CDS.76) or Psychrobacter_sp._S23_bc19__testmultiplegenomes.RAST.CDS.1542

7. (S)-3-Hydroxydodecanoyl-CoA hydro-lyase, EC 4.2.1.17, 4.2.1.74
   (S)-3-Hydroxydodecanoyl-CoA <=> H2O + (2E)-Dodecenoyl-CoA  (cytosol_0)
   Genes: (Psychrobacter_sp._S23_bc19__testmultiplegenomes.RAST.CDS.1652 or Psychrobacter_sp._S23_bc19__testmultiplegenomes.RAST.CDS.76 or Psychrobacter_sp._S23_bc19__testmultiplegenomes.RAST.CDS.2870 or Psychrobacter_sp._S23_bc19__testmultiplegenomes.RAST.CDS.2367 or Psychrobacter_sp._S23_bc19__testmultiplegenomes.RAST.CDS.763) or Psychrobacter_sp._S23_bc19__testmultiplegenomes.RAST.CDS.1542

8. Octanoyl-CoA:acetyl-CoA C-acyltransferase, EC 2.3.1.16
   Acetyl-CoA + Octanoyl-CoA <=> CoA + 3-Oxodecanoyl-CoA  (cytosol_0)
   Genes: (Psychrobacter_sp._S23_bc19__testmultiplegenomes.RAST.CDS.2490 or Psychrobacter_sp._S23_bc19__testmultiplegenomes.RAST.CDS.947 or Psychrobacter_sp._S23_bc19__testmultiplegenomes.RAST.CDS.78 or Psychrobacter_sp._S23_bc19__testmultiplegenomes.RAST.CDS.2029) or (Psychrobacter_sp._S23_bc19__testmultiplegenomes.RAST.CDS.2490 or Psychrobacter_sp._S23_bc19__testmultiplegenomes.RAST.CDS.947 or Psychrobacter_sp._S23_bc19__testmultiplegenomes.RAST.CDS.78 or Psychrobacter_sp._S23_bc19__testmultiplegenomes.RAST.CDS.2029)

9. myristoyl-CoA:acetylCoA C-myristoyltransferase, EC 2.3.1.155, 2.3.1.16
   Acetyl-CoA + Myristoyl-CoA <=> CoA + 3-Oxopalmitoyl-CoA  (cytosol_0)
   Genes: Psychrobacter_sp._S23_bc19__testmultiplegenomes.RAST.CDS.2490 or Psychrobacter_sp._S23_bc19__testmultiplegenomes.RAST.CDS.947 or Psychrobacter_sp._S23_bc19__testmultiplegenomes.RAST.CDS.78 or Psychrobacter_sp._S23_bc19__testmultiplegenomes.RAST.CDS.2029

10. (S)-Hydroxyoctanoyl-CoA hydro-lyase, EC 4.2.1.17, 4.2.1.74
   (S)-Hydroxyoctanoyl-CoA <=> H2O + (2E)-Octenoyl-CoA  (cytosol_0)
   Genes: (Psychrobacter_sp._S23_bc19__testmultiplegenomes.RAST.CDS.1652 or Psychrobacter_sp._S23_bc19__testmultiplegenomes.RAST.CDS.2870 or Psychrobacter_sp._S23_bc19__testmultiplegenomes.RAST.CDS.2367 or Psychrobacter_sp._S23_bc19__testmultiplegenomes.RAST.CDS.763 or Psychrobacter_sp._S23_bc19__testmultiplegenomes.RAST.CDS.76) or Psychrobacter_sp._S23_bc19__testmultiplegenomes.RAST.CDS.1542

11. Decanoyl-CoA:acetyl-CoA C-acyltransferase, EC 2.3.1.16
   Acetyl-CoA + Decanoyl-CoA <=> CoA + 3-Oxododecanoyl-CoA  (cytosol_0)
   Genes: (Psychrobacter_sp._S23_bc19__testmultiplegenomes.RAST.CDS.2029 or Psychrobacter_sp._S23_bc19__testmultiplegenomes.RAST.CDS.78 or Psychrobacter_sp._S23_bc19__testmultiplegenomes.RAST.CDS.947 or Psychrobacter_sp._S23_bc19__testmultiplegenomes.RAST.CDS.2490) or (Psychrobacter_sp._S23_bc19__testmultiplegenomes.RAST.CDS.2029 or Psychrobacter_sp._S23_bc19__testmultiplegenomes.RAST.CDS.78 or Psychrobacter_sp._S23_bc19__testmultiplegenomes.RAST.CDS.947 or Psychrobacter_sp._S23_bc19__testmultiplegenomes.RAST.CDS.2490)

12. Palmitoyl-CoA hydrolase, EC 3.1.2.2, 3.1.2.22
   H2O + Palmitoyl-CoA => CoA + H+ + Palmitate  (cytosol_0)
   Genes: Psychrobacter_sp._S23_bc19__testmultiplegenomes.RAST.CDS.3

13. (S)-3-Hydroxytetradecanoyl-CoA hydro-lyase, EC 4.2.1.17, 4.2.1.74
   (S)-3-Hydroxytetradecanoyl-CoA <=> H2O + (2E)-Tetradecenoyl-CoA  (cytosol_0)
   Genes: (Psychrobacter_sp._S23_bc19__testmultiplegenomes.RAST.CDS.1652 or Psychrobacter_sp._S23_bc19__testmultiplegenomes.RAST.CDS.763 or Psychrobacter_sp._S23_bc19__testmultiplegenomes.RAST.CDS.2870 or Psychrobacter_sp._S23_bc19__testmultiplegenomes.RAST.CDS.2367 or Psychrobacter_sp._S23_bc19__testmultiplegenomes.RAST.CDS.76) or Psychrobacter_sp._S23_bc19__testmultiplegenomes.RAST.CDS.1542

14. Lauroyl-CoA:acetyl-CoA C-acyltransferase, EC 2.3.1.16
   Acetyl-CoA + Lauroyl-CoA <=> CoA + 3-Oxotetradecanoyl-CoA  (cytosol_0)
   Genes: (Psychrobacter_sp._S23_bc19__testmultiplegenomes.RAST.CDS.947 or Psychrobacter_sp._S23_bc19__testmultiplegenomes.RAST.CDS.2490 or Psychrobacter_sp._S23_bc19__testmultiplegenomes.RAST.CDS.2029 or Psychrobacter_sp._S23_bc19__testmultiplegenomes.RAST.CDS.78) or (Psychrobacter_sp._S23_bc19__testmultiplegenomes.RAST.CDS.2029 or Psychrobacter_sp._S23_bc19__testmultiplegenomes.RAST.CDS.78 or Psychrobacter_sp._S23_bc19__testmultiplegenomes.RAST.CDS.947 or Psychrobacter_sp._S23_bc19__testmultiplegenomes.RAST.CDS.2490)